Biotin metabolism in Clostridium botulinum Bf
Subsystem of AGORA 1.03 Clostridium botulinum Bf, a genome-scale metabolic model of Clostridium botulinum Bf. It holds 3 reactions and 5 genes.

reaction | equation | compartment | EC | gene rule | PMID
biotin-carboxyl-carrier-protein:carbon-dioxide ligase (ADP-forming) | Holocarboxylase (biotin covalent bound to Lys residue of apoC) + ATP + Bicarbonate -> ADP + Carboxybiotin-carboxyl-carrier protein + H+ + phosphate | cytosol | - | (g.1519.peg.271) and (g.1519.peg.1026) and (g.1519.peg.1321) | -
dethiobiotin synthase | ATP + CO2 + 7,8-Diaminononanoate -> ADP + Dethiobiotin + 3 H+ + phosphate | cytosol | 6.3.3.3 | 445336.4.peg.2616 | -
Biotin synthase | S-Adenosyl-L-methionine + Dethiobiotin + Sulfur -> Biotin + 5-Deoxyadenosine + H+ + L-methionine | cytosol | 2.8.1.6 | 445336.4.peg.2617 | -